Starch and sucrose metabolism - Streptomyces malaysiensis subsp. malaysiensis DSM 4137
KEGG pathway smal00500
Organism: Streptomyces malaysiensis subsp. malaysiensis DSM 4137 (Prokaryotes > Bacteria > Actinomycetota > Streptomyces)
The steps and any description are KEGG's general ones. This genome's genes are matched to them by orthology.
Class: Metabolism > Carbohydrate metabolism

Trehalose biosynthesis, D-glucose-1P => trehalose (module M00565, partly present):
1. D-Glucose 1-phosphate => ADP-glucose. Reaction R00948. No gene is listed for this step.
2. ADP-glucose => Amylose. Reaction R02421. No gene is listed for this step.
3. Amylose <=> Starch (R02110, EC 2.4.1.18). Catalysed by 1,4-alpha-glucan branching enzyme: SMALA_5395.
4. Starch => Maltodextrin. Starch + n H2O <=> (n+1) Maltodextrin (R11261, EC 3.2.1.68). Catalysed by isoamylase: SMALA_5936, SMALA_5422.
5. Maltodextrin <=> 1-alpha-D-[(1->4)-alpha-D-Glucosyl](n-1)-alpha-D-glucopyranoside (R01824, EC 5.4.99.15). Catalysed by (1->4)-alpha-D-glucan 1-alpha-D-glucosylmutase: SMALA_5935.
6. 1-alpha-D-[(1->4)-alpha-D-Glucosyl](n-1)-alpha-D-glucopyranoside => alpha,alpha-Trehalose. 1-alpha-D-[(1->4)-alpha-D-Glucosyl](n-1)-alpha-D-glucopyranoside + H2O <=> alpha,alpha-Trehalose + Maltodextrin (R11256, EC 3.2.1.141). Catalysed by maltooligosyltrehalose trehalohydrolase: SMALA_5932.

Further reactions:
- D-Glucose 1-phosphate => UDP-glucose. UTP + D-Glucose 1-phosphate <=> Diphosphate + UDP-glucose (R00289, EC 2.7.7.9). Catalysed by UTP--glucose-1-phosphate uridylyltransferase: SMALA_4688.
- Starch => D-Glucose 1-phosphate. Starch + Orthophosphate <=> Amylose + D-Glucose 1-phosphate (R02111, EC 2.4.1.1). Catalysed by glycogen phosphorylase: SMALA_5403; 4-alpha-glucanotransferase: SMALA_2651; pullulanase: SMALA_2142.
- D-Glucose => D-Glucose 6-phosphate. ATP + D-Glucose <=> ADP + D-Glucose 6-phosphate (R00299, EC 2.7.1.2). Catalysed by glucokinase: SMALA_2060, SMALA_0790, SMALA_3473, SMALA_6050, SMALA_5035.
- alpha,alpha-Trehalose => D-Glucose + beta-D-Glucose 1-phosphate. alpha,alpha-Trehalose + Orthophosphate <=> D-Glucose + beta-D-Glucose 1-phosphate (R02727, EC 2.4.1.64). Catalysed by alpha,alpha-trehalose phosphorylase: SMALA_6246, SMALA_7603.
- D-Glucose 6-phosphate <=> D-Fructose 6-phosphate (R00771, EC 5.3.1.9). Catalysed by glucose-6-phosphate isomerase: SMALA_1883.
- UDP-glucose + D-Glucose 6-phosphate => alpha,alpha'-Trehalose 6-phosphate. UDP-glucose + alpha-D-Glucose 6-phosphate <=> UDP + alpha,alpha'-Trehalose 6-phosphate (R02737, EC 2.4.1.15). Catalysed by trehalose 6-phosphate synthase: SMALA_3469.
- alpha,alpha'-Trehalose 6-phosphate => alpha,alpha-Trehalose. alpha,alpha'-Trehalose 6-phosphate + H2O <=> alpha,alpha-Trehalose + Orthophosphate (R02778, EC 3.1.3.12). Catalysed by trehalose 6-phosphate phosphatase: SMALA_3470.
- alpha,alpha-Trehalose => alpha,alpha'-Trehalose 6-phosphate. alpha,alpha-Trehalose + Protein N(pi)-phospho-L-histidine <=> alpha,alpha'-Trehalose 6-phosphate + Protein histidine (R02780, EC 2.7.1.201). Catalysed by sugar PTS system EIIA component: SMALA_0665.
- alpha-Maltose 1-phosphate => Amylose. alpha-Maltose 1-phosphate + Amylose(n) <=> Orthophosphate + Amylose(n+2) (R09994, EC 2.4.99.16). Catalysed by starch synthase (maltosyl-transferring): SMALA_5398.
- Cellulose => Cellobiose. Cellulose + H2O <=> Cellulose + Cellobiose (R02886, EC 3.2.1.91). Catalysed by cellulose 1,4-beta-cellobiosidase: SMALA_2846.
- Cellobiose => D-Glucose. Cellobiose + H2O <=> 2 D-Glucose (R00306, EC 3.2.1.21). Catalysed by beta-glucosidase: SMALA_6720, SMALA_7205, SMALA_0299, SMALA_2389; beta-glucosidase: SMALA_2851, SMALA_7188.
- 6-Phospho-beta-D-glucosyl-(1,4)-D-glucose => D-Glucose 6-phosphate + D-Glucose. 6-Phospho-beta-D-glucosyl-(1,4)-D-glucose + H2O <=> D-Glucose + D-Glucose 6-phosphate (R00839, EC 3.2.1.86). Catalysed by 6-phospho-beta-glucosidase: SMALA_2425, SMALA_7017, SMALA_2661.
- Cellulose => Cellodextrin. Cellulose + H2O <=> Cellulose + Cellodextrin (R11307, EC 3.2.1.4). Catalysed by endoglucanase: SMALA_6014, SMALA_6721, SMALA_5490, SMALA_2845, SMALA_7040, SMALA_1590, SMALA_3611, SMALA_3612, SMALA_0526, SMALA_2940.
- Cellodextrin => Cellobiose + D-Glucose. Cellodextrin + (n-2) H2O <=> (n-2) D-Glucose + Cellobiose (R02887, EC 3.2.1.21). Catalysed by beta-glucosidase: SMALA_6720, SMALA_7205, SMALA_0299, SMALA_2389; beta-glucosidase: SMALA_2851, SMALA_7188.
- Cellodextrin <=> Cellobiose (R11308, EC 3.2.1.4, 3.2.1.91). Catalysed by endoglucanase: SMALA_6014, SMALA_6721, SMALA_5490, SMALA_2845, SMALA_7040, SMALA_1590, SMALA_3611, SMALA_3612, SMALA_0526, SMALA_2940; cellulose 1,4-beta-cellobiosidase: SMALA_2846.
- Starch <=> Dextrin + Maltose (R02112, EC 3.2.1.1). Catalysed by alpha-amylase: SMALA_2143; maltose alpha-D-glucosyltransferase / alpha-amylase: SMALA_5397.
- Maltose => D-Glucose. Maltose + H2O <=> 2 D-Glucose (R00028, EC 3.2.1.20). Catalysed by alpha-glucosidase: SMALA_0670, SMALA_2149, SMALA_0523.
- Maltose <=> alpha,alpha-Trehalose (R01557, EC 5.4.99.16). Catalysed by maltose alpha-D-glucosyltransferase / alpha-amylase: SMALA_5397.
- Maltose => Maltose 6'-phosphate. Protein N(pi)-phospho-L-histidine + Maltose <=> Protein histidine + Maltose 6'-phosphate (R04111, EC 2.7.1.208). Catalysed by sugar PTS system EIIA component: SMALA_0665.
- Maltose => D-Glucose + Amylose. Amylose + n D-Glucose <=> n Maltose (R05196, EC 2.4.1.25). Catalysed by 4-alpha-glucanotransferase: SMALA_2651.
- Maltose => alpha-Maltose 1-phosphate. ATP + Maltose <=> ADP + alpha-Maltose 1-phosphate (R09945, EC 2.7.1.175). Catalysed by maltokinase: SMALA_5396.
- Maltodextrin => Maltose. Maltodextrin + H2O <=> Maltose (R11262, EC 3.2.1.1). Catalysed by alpha-amylase: SMALA_2143; maltose alpha-D-glucosyltransferase / alpha-amylase: SMALA_5397.
- Sucrose => D-Glucose + D-Fructose. Sucrose + H2O <=> D-Fructose + D-Glucose (R00801, EC 3.2.1.20). Catalysed by alpha-glucosidase: SMALA_0670, SMALA_2149, SMALA_0523.
- D-Fructose => D-Fructose 6-phosphate. ATP + D-Fructose <=> ADP + D-Fructose 6-phosphate (R00760, EC 2.7.1.4). Catalysed by fructokinase: SMALA_1897.
- beta-D-Glucoside => D-Glucose. beta-D-Glucoside + H2O <=> D-Glucose + ROH (R03527, EC 3.2.1.21). Catalysed by beta-glucosidase: SMALA_6720, SMALA_7205, SMALA_0299, SMALA_2389; beta-glucosidase: SMALA_2851, SMALA_7188.
